THIAZOLE-SYN-GS1 in Diaphorobacter nitroreducens
Subsystem of Diaphorobacter-nitroreducens (paromita98/RECONSTRUCTION-OF-GENOME-SCALE-METABOLIC-MODEL), a genome-scale metabolic model of Diaphorobacter nitroreducens. It holds 5 reactions and 5 genes.

1. 1-Deoxy-D-xylulose-5-phosphate pyruvate-lyase (carboxylating) (rxn03909_c0), EC 2.2.1.7, 4.1.3.37
   H+ + Pyruvate + Glyceraldehyde3-phosphate => CO2 + 1-deoxy-D-xylulose5-phosphate  (cytosol)
   Genes: NZ_CP016278_1_2195418_2193604

2. thiazole synthase (rxn27289_c0), EC 2.8.1.10
   1-deoxy-D-xylulose5-phosphate + C-terminal Gly-NH-CH(2)-C(O)SH residue + Iminoglycine => 2 H2O + C-terminal Gly-Gly residue + (2R,5Z)-4-methyl-5-[2-(phosphonatooxy)ethylidene]-2,5-dihydro-1,3-thiazole-2-carboxylate  (cytosol)
   Genes: NZ_CP016278_1_778528_777731

3. ATP:[ThiS] adenylyltransferase (rxn25839_c0), EC 2.7.7.73
   ATP + C-terminal Gly-Gly residue => PPi + Adenylated-ThiS-Proteins  (cytosol)
   Genes: NZ_CP016278_1_3971356_3970604

4. RXN-9788 (rxn25838_c0), EC 2.8.1.7
   2 Reducedferredoxin + a ThiI persulfide + Adenylated-ThiS-Proteins => AMP + 2 Oxidizedferredoxin + a [ThiI sulfur-carrier protein]-L-cysteine + C-terminal Gly-NH-CH(2)-C(O)SH residue  (cytosol)
   Genes: NZ_CP016278_1_1310392_1309193 or NZ_CP016278_1_438772_439980

5. RXN-9787 (rxn25837_c0), EC 2.8.1.7
   L-Cysteine + a [ThiI sulfur-carrier protein]-L-cysteine => L-Alanine + a ThiI persulfide  (cytosol)
   Genes: NZ_CP016278_1_1310392_1309193 or NZ_CP016278_1_438772_439980

Genes: NZ_CP016278_1_2195418_2193604, NZ_CP016278_1_1310392_1309193, NZ_CP016278_1_438772_439980, NZ_CP016278_1_3971356_3970604, NZ_CP016278_1_778528_777731